Pentose phosphate pathway in Nitrosococcus halophilus (strain Nc4)
Subsystem of Path2Models BMID000000141133, a genome-scale metabolic model of Nitrosococcus halophilus (strain Nc4). It holds 18 reactions and 42 genes.
The model assigns no subsystems; reactions are grouped by the KEGG pathway of their KEGG reaction, so a group may be only a fragment of its pathway. Arrows are two-way because the pipeline did not curate directions.

1. D-fructose-1,6-bisphosphate D-glyceraldehyde-3-phosphate-lyase (glycerone-phosphate-forming) (MNXR2184_i), EC 4.1.2.13
   D-fructofuranose 1,6-bisphosphate(4-) <=> D-glyceraldehyde 3-phosphate + glycerone phosphate  (intracellular)
   Genes: Nhal_1350 or Nhal_3446 or MetaCyc_GHH2_1374_MONOMER or MetaCyc_GHH2_3493_MONOMER
   KEGG R01068, R01070

2. Sedoheptulose-7-phosphate:D-glyceraldehyde-3-phosphate glycolaldehyde transferase (MNXR56324_i), EC 2.2.1.1
   sedoheptulose 7-phosphate(2-) + D-glyceraldehyde 3-phosphate <=> D-xylulose 5-phosphate(2-) + D-ribose 5-phosphate  (intracellular)
   Genes: Nhal_1585 or Nhal_3450 or MetaCyc_GHH2_1236_MONOMER or MetaCyc_GHH2_2184_MONOMER or MetaCyc_GHH2_2819_MONOMER or MetaCyc_GHH2_3497_MONOMER
   KEGG R01641

3. ATP:D-ribose-5-phosphate diphosphotransferase (MNXR55861_i), EC 2.7.6.1
   H(+) + AMP + 5-phosphoribosyl diphosphate <=> ATP + D-ribose 5-phosphate  (intracellular)
   Genes: Nhal_2962 or Nhal_3923 or MetaCyc_GHH2_3000_MONOMER or MetaCyc_GHH2_3977_MONOMER
   KEGG R01049

4. D-ribose-5-phosphate aldose-ketose-isomerase (MNXR55894_i), EC 5.3.1.20, 5.3.1.6
   D-ribulose 5-phosphate(2-) <=> D-ribose 5-phosphate  (intracellular)
   Genes: Nhal_0535 or MetaCyc_GHH2_543_MONOMER
   KEGG R01056

5. D-Ribose 1,5-phosphomutase (MNXR55844_i), EC 5.4.2.2, 5.4.2.7
   alpha-D-ribose 1-phosphate(2-) <=> D-ribose 5-phosphate  (intracellular)
   Genes: Nhal_2091 or Nhal_3802
   KEGG R01057

6. D-Ribulose-5-phosphate 3-epimerase (MNXR4653_i), EC 5.1.3.1
   D-xylulose 5-phosphate(2-) <=> D-ribulose 5-phosphate(2-)  (intracellular)
   Genes: Nhal_0686 or MetaCyc_GHH2_694_MONOMER
   KEGG R01529

7. 6-phospho-D-gluconate:NADP+ 2-oxidoreductase (decarboxylating) (MNXR2793_i), EC 1.1.1.-, 1.1.1.44
   CO(2) + D-ribulose 5-phosphate(2-) + NADPH <=> 6-phosphonatooxy-D-gluconate + NADP(+)  (intracellular)
   Genes: Nhal_2849 or MetaCyc_GHH2_1897_MONOMER or MetaCyc_GHH2_2887_MONOMER
   KEGG R01528

8. 6-Phospho-D-glucono-1,5-lactone lactonohydrolase (MNXR4190_i), EC 3.1.1.31
   H2O + 6-O-phosphono-D-glucono-1,5-lactone <=> H(+) + 6-phosphonatooxy-D-gluconate  (intracellular)
   Genes: Nhal_3051 or MetaCyc_GHH2_3090_MONOMER
   KEGG R02035

9. D-glucose-6-phosphate:NADP+ 1-oxidoreductase (MNXR2456_i), EC 1.1.1.49
   H(+) + 6-O-phosphono-D-glucono-1,5-lactone + NADPH <=> NADP(+) + beta-D-glucose 6-phosphate(2-)  (intracellular)
   Genes: Nhal_2215 or Nhal_2848 or MetaCyc_GHH2_2246_MONOMER or MetaCyc_GHH2_2886_MONOMER
   KEGG R00835, R02736

10. alpha-D-Glucose 6-phosphate ketol-isomerase (MNXR6501_i), EC 5.1.3.15, 5.3.1.9
   alpha-D-glucose 6-phosphate(2-) <=> beta-D-glucose 6-phosphate(2-)  (intracellular)
   Genes: Nhal_1096
   KEGG R02739

11. D-Fructose 6-phosphate:D-glyceraldehyde-3-phosphate glycolaldehyde transferase (MNXR35646_i), EC 2.2.1.1
   D-xylulose 5-phosphate(2-) + D-erythrose 4-phosphate(2-) <=> D-glyceraldehyde 3-phosphate + beta-D-fructofuranose 6-phosphate(2-)  (intracellular)
   Genes: Nhal_1585 or Nhal_3450 or MetaCyc_GHH2_1236_MONOMER or MetaCyc_GHH2_2184_MONOMER or MetaCyc_GHH2_2819_MONOMER or MetaCyc_GHH2_3497_MONOMER
   KEGG R01067, R01830

12. sedoheptulose-7-phosphate:D-glyceraldehyde-3-phosphate glyceronetransferase (MNXR35645_i), EC 2.2.1.2
   D-erythrose 4-phosphate(2-) + beta-D-fructofuranose 6-phosphate(2-) <=> sedoheptulose 7-phosphate(2-) + D-glyceraldehyde 3-phosphate  (intracellular)
   Genes: Nhal_2853 or MetaCyc_GHH2_1609_MONOMER or MetaCyc_GHH2_2891_MONOMER or MetaCyc_GHH2_2999_MONOMER
   KEGG R01827, R08575

13. D-Xylulose 5-phosphate D-glyceraldehyde-3-phosphate-lyase (adding phosphate; acetyl-phosphate-forming) (MNXR5894_i), EC 4.1.2.22, 4.1.2.9
   H2O + acetyl phosphate(2-) + D-glyceraldehyde 3-phosphate <=> D-xylulose 5-phosphate(2-) + phosphate  (intracellular)
   Genes: Nhal_0746 or MetaCyc_GHH2_754_MONOMER
   KEGG R01621

14. ATP:D-fructose-6-phosphate 1-phosphotransferase (MNXR39694_i), EC 2.7.1.11
   H(+) + D-fructofuranose 1,6-bisphosphate(4-) + ADP <=> ATP + beta-D-fructofuranose 6-phosphate(2-)  (intracellular)
   Genes: Nhal_0506 or Nhal_1578 or Nhal_0011 or MetaCyc_GHH2_512_MONOMER
   KEGG R00756, R04779

15. D-Fructose-1,6-bisphosphate 1-phosphohydrolase (MNXR39683_i), EC 3.1.3.11
   H2O + D-fructofuranose 1,6-bisphosphate(4-) <=> beta-D-fructofuranose 6-phosphate(2-) + phosphate  (intracellular)
   Genes: Nhal_0011 or Nhal_0506 or Nhal_1578 or MetaCyc_GHH2_11_MONOMER
   KEGG R00762, R04780

16. alpha-D-Glucose 6-phosphate ketol-isomerase (MNXR35757_i), EC 5.3.1.9
   beta-D-fructofuranose 6-phosphate(2-) <=> alpha-D-glucose 6-phosphate(2-)  (intracellular)
   Genes: Nhal_1096 or MetaCyc_GHH2_1113_MONOMER
   KEGG R02740

17. ADP:D-fructose-6-phosphate 1-phosphotransferase (MNXR39702_i), EC 2.7.1.146
   H(+) + AMP + D-fructofuranose 1,6-bisphosphate(4-) <=> ADP + beta-D-fructofuranose 6-phosphate(2-)  (intracellular)
   Genes: Nhal_0011 or Nhal_0506 or Nhal_1578
   KEGG R05805, R09084

18. D-Glucono-1,5-lactone lactonohydrolase (MNXR5689_i), EC 3.1.1.17
   H2O + D-glucono-1,5-lactone <=> H(+) + D-gluconate  (intracellular)
   KEGG R01519

Genes: Nhal_1350, Nhal_3446, MetaCyc_GHH2_1374_MONOMER, MetaCyc_GHH2_3493_MONOMER, Nhal_0506, Nhal_1578, Nhal_0011, MetaCyc_GHH2_512_MONOMER, MetaCyc_GHH2_11_MONOMER, Nhal_1096, MetaCyc_GHH2_1113_MONOMER, Nhal_2962, Nhal_3923, MetaCyc_GHH2_3000_MONOMER, MetaCyc_GHH2_3977_MONOMER, Nhal_1585, Nhal_3450, MetaCyc_GHH2_1236_MONOMER, MetaCyc_GHH2_2184_MONOMER, MetaCyc_GHH2_2819_MONOMER, MetaCyc_GHH2_3497_MONOMER, Nhal_0535, MetaCyc_GHH2_543_MONOMER, Nhal_0686, MetaCyc_GHH2_694_MONOMER, Nhal_2849, MetaCyc_GHH2_1897_MONOMER, MetaCyc_GHH2_2887_MONOMER, Nhal_3051, MetaCyc_GHH2_3090_MONOMER, Nhal_2215, Nhal_2848, MetaCyc_GHH2_2246_MONOMER, MetaCyc_GHH2_2886_MONOMER, Nhal_2853, MetaCyc_GHH2_1609_MONOMER, MetaCyc_GHH2_2891_MONOMER, MetaCyc_GHH2_2999_MONOMER, Nhal_2091, Nhal_3802, Nhal_0746, MetaCyc_GHH2_754_MONOMER